One subsystem of 1357 (emmaatlls/git_repository_emma), a genome-scale metabolic model of an organism or community that the file does not name: 13 reactions and 27 genes.
The model file names no subsystems; reactions are grouped by the subsystem or pathway that their identifiers have in BiGG, VMH, KEGG or MetaCyc, so a group may be only a fragment of its pathway.

1. Glycolaldehyde dehydrogenase, EC 1.2.1.21
   Glycolaldehyde + H2O + NAD+ -> Glycolate + 2 H+ + NADH  (cytosol)
   Genes: DGOLGJ_00660 or DGOLGJ_00978 or DGOLGJ_01073 or DGOLGJ_01388 or DGOLGJ_01930 or DGOLGJ_02621 or DGOLGJ_02709 or DGOLGJ_02793
   Rhea 20001, 20002; KEGG R01333; MetaNetX MNXR100060

2. 2-amino-4-hydroxy-6-hydroxymethyldihydropteridine diphosphokinase
   2 Amino 4 hydroxy 6 hydroxymethyl 7 8 dihydropteridine + ATP -> 2 Amino 4 hydroxy 6 hydroxymethyl 7 8 dihydropteridine diphosphate + AMP + H+  (cytosol)
   Genes: DGOLGJ_02987 or DGOLGJ_04298
   MetaNetX MNXR138523

3. Dihydropteroate synthase, EC 2.5.1.15
   2 Amino 4 hydroxy 6 hydroxymethyl 7 8 dihydropteridine diphosphate + 4-Aminobenzoate -> Dihydropteroate + Diphosphate  (cytosol)
   Genes: DGOLGJ_04270
   MetaNetX MNXR143108

4. Aminomethyltransferase, EC 2.1.2.10
   5-Formyltetrahydrofolate + H+ -> H2O + 5,10-Methenyltetrahydrofolate  (cytosol)
   Genes: DGOLGJ_03755 or DGOLGJ_04813
   Rhea 34767, 34768; KEGG R02300; MetaNetX MNXR99614

5. Methenyltetrahydrofolate cyclohydrolase, EC 1.5.1.15, 3.5.4.9
   H2O + 5,10-Methenyltetrahydrofolate <-> 10-Formyltetrahydrofolate + H+  (cytosol)
   Genes: DGOLGJ_01547
   Rhea 23700, 23701; KEGG R01655; MetaNetX MNXR101748

6. Formyltetrahydrofolate deformylase, EC 3.5.1.10
   10-Formyltetrahydrofolate + H2O -> Formate + H+ + 5,6,7,8-Tetrahydrofolate  (cytosol)
   Genes: DGOLGJ_02263 or DGOLGJ_03069
   Rhea 19833, 19834; KEGG R00944; MetaNetX MNXR99669

7. Glycine Cleavage System, EC 1.4.4.2, 1.8.1.4, 2.1.2.10
   Glycine + NAD+ + 5,6,7,8-Tetrahydrofolate -> CO2 + 5,10-Methylenetetrahydrofolate + NADH + Ammonium  (cytosol)
   Genes: (DGOLGJ_00286 and DGOLGJ_00632 and DGOLGJ_04813 and DGOLGJ_04816) or (DGOLGJ_00286 and DGOLGJ_03755 and DGOLGJ_03756 and DGOLGJ_03757)
   Rhea 27758, 27759; KEGG R01221; MetaNetX MNXR100330

8. Methylenetetrahydrofolate dehydrogenase (NADP), EC 1.5.1.5
   5,10-Methylenetetrahydrofolate + NADP+ <-> 5,10-Methenyltetrahydrofolate + NADPH  (cytosol)
   Genes: DGOLGJ_01547
   Rhea 22812, 22813; KEGG R01220; MetaNetX MNXR101749

9. Tetrahydrofolate aminomethyltransferase, EC 2.1.2.10
   H2O + 5,10-Methenyltetrahydrofolate -> 5-Formyltetrahydrofolate + H+  (cytosol)
   Genes: DGOLGJ_02661 or DGOLGJ_03074
   Rhea 34767, 34768; KEGG R02300; MetaNetX MNXR99614

10. 5 formethyltetrahydrofolate cyclo ligase, EC 6.3.3.2
   5-Formyltetrahydrofolate + ATP -> ADP + 5,10-Methenyltetrahydrofolate + Phosphate  (cytosol)
   Genes: DGOLGJ_03745
   Rhea 10488, 10489; KEGG R02301; MetaNetX MNXR99668

11. Methylenetetrahydrofolate dehydrogenase  NAD, EC 1.5.1.15
   5,10-Methylenetetrahydrofolate + NAD+ -> 5,10-Methenyltetrahydrofolate + NADH  (cytosol)
   Genes: DGOLGJ_02953
   Rhea 22892, 22893; KEGG R01218; MetaNetX MNXR101750

12. 5,10-methylenetetrahydrofolate reductase (NADH), EC 1.5.1.20
   2 H+ + 5,10-Methylenetetrahydrofolate + NADH -> 5-Methyltetrahydrofolate + NAD+  (cytosol)
   Genes: DGOLGJ_03152
   Rhea 19821, 19822; KEGG R07168; MetaNetX MNXR101751

13. 5 10 methylenetetrahydrofolatereductase  NADPH, EC 1.5.1.20
   2 H+ + 5,10-Methylenetetrahydrofolate + NADPH -> 5-Methyltetrahydrofolate + NADP+  (cytosol)
   Genes: DGOLGJ_00953
   Rhea 19817, 19818; KEGG R01224; MetaNetX MNXR101752

Subsystem: Folate Metabolism